Riboflavin metabolism in Gardnerella vaginalis
Subsystem of 2702.435 (emmamglass/bacterialvaginosis_interactions), a genome-scale metabolic model of Gardnerella vaginalis. It holds 4 reactions and 3 genes.
The model file names no subsystems; reactions are grouped by the subsystem or pathway that their identifiers have in BiGG, VMH, KEGG or MetaCyc, so a group may be only a fragment of its pathway.
The model names genes by KEGG entries, such as gvh:HMPREF9231_1208. These are probably homologs, not this organism's own genes.

- Riboflavin + ATP <-> ADP + FMN in the cytosol. ATP:riboflavin 5'-phosphotransferase (EC 2.7.1.26), encoded by gvh:HMPREF9231_1208 or sbr:SY1_23010.
- ATP + FMN -> FAD + PPi in the cytosol. ATP:FMN adenylyltransferase (EC 2.7.7.2), encoded by gvh:HMPREF9231_1208 or sbr:SY1_23010.
- 5-Amino-6--5-phosphoribitylaminouracil + H2O -> 4--1-D-Ribitylamino-5-aminouracil + Phosphate in the cytosol. 5-amino-6-(5-phosphoribitylamino)uracil phosphatase (EC 3.1.3.-, 3.1.3.104), encoded by clt:CM240_0372.
- FAD + H2O -> FMN + AMP + 2 H+ in the cytosol. FAD nucleotidohydrolase (EC 3.6.1.18, 3.6.1.9), no gene assigned.